Biosynthesis of amino acids - Niallia sp. Kr1
KEGG pathway niak01230
Organism: Niallia sp. Kr1 (Prokaryotes > Bacteria > Bacilli > Niallia)
Projected from a reference pathway through KEGG orthologs, so not all of it need apply to this organism.
Only part of this genome's gene assignments is listed here.
Class: Pathway map

## Citrate cycle, first carbon oxidation, oxaloacetate => 2-oxoglutarate (module M00010, complete in this genome)
(1) Oxaloacetate + Acetyl-CoA => Citrate. Citrate + CoA <=> Acetyl-CoA + H2O + Oxaloacetate (R00351, EC 2.3.3.5). Catalysed by 2-methylcitrate synthase: citZ (Q5760_19880).
(2) Citrate => Isocitrate. Reaction R01325 then R01900 or R01324.
(3) Isocitrate => 2-Oxoglutarate. Isocitrate + NADP+ <=> Oxalosuccinate + NADPH + H+ (R01899, EC 1.1.1.42). Catalysed by isocitrate dehydrogenase: icd (Q5760_19875). Then: Oxalosuccinate <=> 2-Oxoglutarate + CO2 (R00268, EC 1.1.1.42). Catalysed by isocitrate dehydrogenase: icd. Alternatively: Isocitrate + NADP+ <=> 2-Oxoglutarate + CO2 + NADPH + H+ (R00267, EC 1.1.1.42). Catalysed by isocitrate dehydrogenase: icd.

## Glycolysis, core module involving three-carbon compounds (module M00002, partly present)
(1) Glycerone phosphate <=> D-Glyceraldehyde 3-phosphate. D-Glyceraldehyde 3-phosphate <=> Glycerone phosphate (R01015, EC 5.3.1.1). Catalysed by triosephosphate isomerase (TIM): tpiA (Q5760_04465).
(2) D-Glyceraldehyde 3-phosphate <=> 3-Phospho-D-glyceroyl phosphate. D-Glyceraldehyde 3-phosphate + Orthophosphate + NAD+ <=> 3-Phospho-D-glyceroyl phosphate + NADH + H+ (R01061, EC 1.2.1.12). Catalysed by glyceraldehyde 3-phosphate dehydrogenase (phosphorylating): gap (Q5760_04455).
(3) 3-Phospho-D-glyceroyl phosphate <=> 3-Phospho-D-glycerate. Reaction R01512.
(4) 3-Phospho-D-glycerate <=> 2-Phospho-D-glycerate. 2-Phospho-D-glycerate <=> 3-Phospho-D-glycerate (R01518, EC 5.4.2.12). Catalysed by 2,3-bisphosphoglycerate-independent phosphoglycerate mutase: gpmI (Q5760_04470).
(5) 2-Phospho-D-glycerate <=> Phosphoenolpyruvate. Reaction R00658.
(6) Phosphoenolpyruvate => Pyruvate. ATP + Pyruvate <=> ADP + Phosphoenolpyruvate (R00200, EC 2.7.1.40). Catalysed by pyruvate kinase: pyk (Q5760_19900).

## Further reactions
(2S,4S)-4-Hydroxy-2,3,4,5-tetrahydrodipicolinate => 2,3,4,5-Tetrahydrodipicolinate. 2,3,4,5-Tetrahydrodipicolinate + NAD+ + H2O <=> (2S,4S)-4-Hydroxy-2,3,4,5-tetrahydrodipicolinate + NADH + H+ (R04198, EC 1.17.1.8). Catalysed by 4-hydroxy-tetrahydrodipicolinate reductase: dapB (Q5760_17515).
(2S,4S)-4-Hydroxy-2,3,4,5-tetrahydrodipicolinate => 2,3,4,5-Tetrahydrodipicolinate. 2,3,4,5-Tetrahydrodipicolinate + NADP+ + H2O <=> (2S,4S)-4-Hydroxy-2,3,4,5-tetrahydrodipicolinate + NADPH + H+ (R04199, EC 1.17.1.8). Catalysed by 4-hydroxy-tetrahydrodipicolinate reductase: dapB.
L-Cystathionine => L-Homocysteine. L-Cystathionine + H2O <=> L-Homocysteine + Ammonia + Pyruvate (R01286, EC 4.4.1.13). Catalysed by cysteine-S-conjugate beta-lyase: metC (Q5760_15420).
2-Dehydro-3-deoxy-D-arabino-heptonate 7-phosphate => 3-Dehydroquinate. 2-Dehydro-3-deoxy-D-arabino-heptonate 7-phosphate <=> 3-Dehydroquinate + Orthophosphate (R03083, EC 4.2.3.4). Catalysed by 3-dehydroquinate synthase: aroB (Q5760_17590).
L-Threonine => 2-Oxobutanoate. L-Threonine <=> 2-Oxobutanoate + Ammonia (R00996, EC 4.3.1.19). Catalysed by threonine dehydratase: ilvA (Q5760_14865).
L-Methionine => S-Adenosyl-L-methionine. Orthophosphate + Diphosphate + S-Adenosyl-L-methionine <=> ATP + L-Methionine + H2O (R00177, EC 2.5.1.6). Catalysed by S-adenosylmethionine synthetase: metK (Q5760_05805).
D-Erythrose 4-phosphate + D-Fructose 6-phosphate <=> Sedoheptulose 7-phosphate + D-Glyceraldehyde 3-phosphate. Sedoheptulose 7-phosphate + D-Glyceraldehyde 3-phosphate <=> D-Erythrose 4-phosphate + D-Fructose 6-phosphate (R08575, EC 2.2.1.2). Catalysed by transaldolase: fsa (Q5760_23685).
O-Phospho-L-homoserine => L-Threonine. O-Phospho-L-homoserine + H2O <=> L-Threonine + Orthophosphate (R01466, EC 4.2.3.1). Catalysed by threonine synthase: thrC (Q5760_05105).
Phenylpyruvate => L-Phenylalanine. L-Phenylalanine + 2-Oxoglutarate <=> Phenylpyruvate + L-Glutamate (R00694, EC 2.6.1.9). Catalysed by histidinol-phosphate aminotransferase: hisC (Q5760_02970), hisC (Q5760_17580).
3-(4-Hydroxyphenyl)pyruvate => L-Tyrosine. L-Tyrosine + 2-Oxoglutarate <=> 3-(4-Hydroxyphenyl)pyruvate + L-Glutamate (R00734, EC 2.6.1.9). Catalysed by histidinol-phosphate aminotransferase: hisC.
3-(Imidazol-4-yl)-2-oxopropyl phosphate => L-Histidinol phosphate. L-Histidinol phosphate + 2-Oxoglutarate <=> 3-(Imidazol-4-yl)-2-oxopropyl phosphate + L-Glutamate (R03243, EC 2.6.1.9). Catalysed by histidinol-phosphate aminotransferase: hisC.
Pyruvate => Oxaloacetate. ATP + Pyruvate + HCO3- <=> ADP + Orthophosphate + Oxaloacetate (R00344, EC 6.4.1.1). Catalysed by pyruvate carboxylase: pyc (Q5760_16775).
L-Glutamate => L-Glutamine. ATP + L-Glutamate + Ammonia <=> ADP + Orthophosphate + L-Glutamine (R00253, EC 6.3.1.2). Catalysed by glutamine synthetase: glnA (Q5760_14090), glnA (Q5760_14095).
Glycine <=> L-Serine. 5,10-Methylenetetrahydrofolate + Glycine + H2O <=> Tetrahydrofolate + L-Serine (R00945, EC 2.1.2.1). Catalysed by glycine hydroxymethyltransferase: glyA (Q5760_24430).
L-Serine => Pyruvate. L-Serine <=> Pyruvate + Ammonia (R00220, EC 4.3.1.19). Catalysed by threonine dehydratase: ilvA.

## Modules complete in this genome
Citrate cycle, first carbon oxidation, oxaloacetate => 2-oxoglutarate (M00010)
Isoleucine biosynthesis, threonine => 2-oxobutanoate => isoleucine (M00570)
